24_shewanella_putrefaciens_gca_900636855 (hariszaf/metabolic_toy_model): Porphyrin and chlorophyll metabolism
Organism: an organism or community that the file does not name
27 reactions and 24 genes.
The model file names no subsystems; reactions are grouped by the subsystem or pathway that their identifiers have in BiGG, VMH, KEGG or MetaCyc, so a group may be only a fragment of its pathway.

reaction | equation | compartment | EC | gene rule | PMID
rxn03384_c0: Uroporphyrinogen I carboxy-lyase | 4 H+ + UroporphyrinogenI => 4 CO2 + CoproporphyrinogenI | cytosol | 4.1.1.37 | ENSB:Mhf7kdvgcHYde9p | -
rxn03535_c0: ATP:cob(I)yrinic acid-a,c-diamide Cobeta-adenosyltransferase | ATP + H+ + Cob(I)yrinate diamide => Triphosphate + Adenosyl cobyrinate diamide | cytosol | 2.5.1.17 | ENSB:VaKSFLmypxhzLP4 | -
rxn03540_c0: adenosylcobyric acid synthase (glutamine-hydrolysing) | 4 H2O + 4 ATP + 4 L-Glutamine + Adenosyl cobyrinate diamide => 4 ADP + 4 Phosphate + 4 L-Glutamate + 4 H+ + Adenosylcobyric acid | cytosol | 6.3.5.10 | ENSB:Xizg_7dRthsS_Pr | -
rxn06937_c0: L-Glutamate:tRNA(Glu) ligase (AMP-forming) | ATP + L-Glutamate + tRNA-Glu => PPi + AMP + H+ + L-Glutamyl-tRNA-Glu | cytosol | 6.1.1.17, 6.1.1.24 | ENSB:nnFhYeLvbn9aCJH | -
rxn06591_c0: L-glutamate-semialdehyde: NADP+ oxidoreductase(L-glutamyl-tRNA(Glu)-forming) | NADPH + H+ + L-Glutamyl-tRNA-Glu <=> NADP + L-Glutamate1-semialdehyde + tRNA-Glu | cytosol | 1.2.1.70 | ENSB:WIw17_kaK7G2lLb | -
rxn01629_c0: (S)-4-Amino-5-oxopentanoate 4,5-aminomutase | 5-Aminolevulinate <=> L-Glutamate1-semialdehyde | cytosol | 5.4.3.8 | ENSB:XepmHDuTkunGInC | -
rxn04384_c0: adenosylcobyric acid:(R)-1-aminopropan-2-yl phosphate ligase | ATP + (R)-1-Aminopropan-2-yl phosphate + Adenosylcobyric acid => ADP + Phosphate + H+ + Adenosyl cobinamide phosphate | cytosol | 6.3.1.10 | ENSB:B6dn8UELfM4kQ8z | -
rxn03537_c0: Adenosyl cobinamide phosphate guanyltransferase | GTP + Adenosyl cobinamide phosphate => PPi + H+ + Adenosylcobinamide-GDP | cytosol | 2.7.7.62 | ENSB:6OAuxkpgDNTH1_9 | -
rxn03538_c0: Adenosylcobalamin 5'-phosphate synthase | alpha-Ribazole + Adenosylcobinamide-GDP <=> H+ + GMP + Calomide | cytosol | 2.7.8.26 | ENSB:3aj1qcUtA_DRKEA | -
rxn05054_c0: adenosylcobyric acid:(R)-1-aminopropan-2-ol ligase (ADP-forming) | ATP + 1-Aminopropan-2-ol + Adenosylcobyric acid => ADP + Phosphate + H+ + Adenosyl cobinamide | cytosol | 6.3.1.10 | ENSB:B6dn8UELfM4kQ8z | -
rxn03536_c0: Adenosyl cobinamide kinase | ATP + Adenosyl cobinamide => ADP + H+ + Adenosyl cobinamide phosphate | cytosol | 2.7.1.156 | ENSB:6OAuxkpgDNTH1_9 | -
rxn04413_c0: rxn04413 | GTP + Adenosyl cobinamide => GDP + H+ + Adenosyl cobinamide phosphate | cytosol | 2.7.1.156 | ENSB:6OAuxkpgDNTH1_9 | -
rxn00029_c0: 5-aminolevulinate hydro-lyase (adding 5-aminolevulinate and cyclizing; porphobilinogen-forming) | 2 5-Aminolevulinate => 2 H2O + H+ + Porphobilinogen | cytosol | 4.2.1.24 | ENSB:rMvjCQEeAFM5BT4 or ENSB:hPay_tnZb1L4dJa | -
rxn00060_c0: porphobilinogen:(4-[2-carboxyethyl]-3-[carboxymethyl]pyrrol-2-yl)methyltransferase (hydrolysing) | H2O + 4 Porphobilinogen => 4 NH3 + Hydroxymethylbilane | cytosol | 2.5.1.61, 4.3.1.8 | ENSB:dKk1cjmBV4LBs87 | -
rxn02264_c0: Hydroxymethylbilane hydro-lyase(cyclizing) | Hydroxymethylbilane <=> H2O + UroporphyrinogenIII | cytosol | 4.2.1.75 | ENSB:-lnj_aPgLMLCObK | -
rxn02288_c0: Uroporphyrinogen-III carboxy-lyase | 4 H+ + UroporphyrinogenIII => 4 CO2 + CoproporphyrinogenIII | cytosol | 4.1.1.37 | ENSB:Mhf7kdvgcHYde9p | -
rxn04704_c0: coproporphyrinogen-III:S-adenosyl-L-methionine oxidoreductase(decarboxylating) | 2 S-Adenosyl-L-methionine + CoproporphyrinogenIII => 2 CO2 + 2 L-Methionine + ProtoporphyrinogenIX + 2 5'-Deoxyadenosine | cytosol | 1.3.98.3, 1.3.99.22 | ENSB:hX0Db4u4qKc5ZeO | -
rxn02303_c0: Coproporphyrinogen:oxygen oxidoreductase(decarboxylating) | O2 + 2 H+ + CoproporphyrinogenIII => 2 H2O + 2 CO2 + ProtoporphyrinogenIX | cytosol | 1.3.3.3 | ENSB:crbdMN4uZheeU3c | -
rxn02774_c0: S-Adenosyl-L-methionine:uroporphyrin-III C-methyltransferase | NAD + Precorrin 2 <=> NADH + 2 H+ + Sirohydrochlorin | cytosol | 1.3.1.76 | ENSB:0qEQL3sdgMw-hSX | -
rxn02056_c0: S-Adenosyl-L-methionine:uroporphyrin-III C-methyltransferase | 2 H+ + Siroheme <=> Sirohydrochlorin + Fe2+ | cytosol | 4.99.1.4 | ENSB:0qEQL3sdgMw-hSX | -
rxn00056_c0: Fe(II):oxygen oxidoreductase | O2 + 4 H+ + 4 Fe2+ => 2 H2O + 4 fe3 | cytosol | 1.16.3.1 | ENSB:FMFIgWaTNJYqoL5 or ENSB:z-Tav1QdzOBeDJk | -
rxn00224_c0: protoheme ferro-lyase (protoporphyrin-forming) | Protoporphyrin + Fe2+ <=> Heme + 2 H+ | cytosol | 4.99.1.1 | ENSB:YHDHItyZt2UjRwU or ENSB:t73S83CzPNKGIVe | -
rxn05120_c0: protoheme IX farnesyltransferase | H2O + Heme + Farnesyldiphosphate => PPi + H+ + hemeO | cytosol | 2.5.1.- | ENSB:ksajHQACkjCLMRN or ENSB:09TDLjxHXO2Xw6k | -
rxn05029_c0: ATP:cobinamide Cobeta-adenosyltransferase | ATP + H+ + Cobinamide => Triphosphate + Adenosyl cobinamide | cytosol | 2.5.1.17 | ENSB:VaKSFLmypxhzLP4 or ENSB:VaKSFLmypxhzLP4 | -
rxn01084_c0: ATP:cob(I)alamin Co-beta-adenosyltransferase | ATP + Cbl => Calomide + Triphosphate | cytosol | 2.5.1.17 | ENSB:VaKSFLmypxhzLP4 | -
rxn02897_c0: Nicotinate-nucleotide:dimethylbenzimidazole phospho-D-ribosyltransferase | Nicotinate ribonucleotide + Dimethylbenzimidazole <=> H+ + Niacin + alpha-Ribazole 5'-phosphate | cytosol | 2.4.2.21 | ENSB:zKaApACPIMC09M2 | -
rxn03150_c0: alpha-ribazole 5-phosphate phosphatase | H2O + alpha-Ribazole 5'-phosphate => Phosphate + alpha-Ribazole | cytosol | 3.1.3.73 | ENSB:5_xgv78Raf8zSee | -

Genes: ENSB:Mhf7kdvgcHYde9p, ENSB:B6dn8UELfM4kQ8z, ENSB:dKk1cjmBV4LBs87, ENSB:-lnj_aPgLMLCObK, ENSB:VaKSFLmypxhzLP4, ENSB:nnFhYeLvbn9aCJH, ENSB:ksajHQACkjCLMRN, ENSB:09TDLjxHXO2Xw6k, ENSB:rMvjCQEeAFM5BT4, ENSB:hPay_tnZb1L4dJa, ENSB:0qEQL3sdgMw-hSX, ENSB:6OAuxkpgDNTH1_9, ENSB:XepmHDuTkunGInC, ENSB:Xizg_7dRthsS_Pr, ENSB:hX0Db4u4qKc5ZeO, ENSB:5_xgv78Raf8zSee, ENSB:crbdMN4uZheeU3c, ENSB:3aj1qcUtA_DRKEA, ENSB:FMFIgWaTNJYqoL5, ENSB:z-Tav1QdzOBeDJk, ENSB:zKaApACPIMC09M2, ENSB:WIw17_kaK7G2lLb, ENSB:YHDHItyZt2UjRwU, ENSB:t73S83CzPNKGIVe